Transport, lipid particle in Yarrowia lipolytica
Subsystem of v4.1.2 (Halion1/dFBA-Y.lipo), a genome-scale metabolic model of Yarrowia lipolytica. It holds 3 reactions.

1. diglyceride transport, cytoplasm-lipid particle (y103588)
   diglyceride [cytoplasm] <-> diglyceride [lipid particle]
   Note: Collapsed lipid metabolism

2. linoleoyl-CoA transport, cytoplasm-lipid particle (y300019)
   linoleoyl-CoA [cytoplasm] <-> linoleoyl-CoA [lipid particle]
   Note: Manual curation from iYali4

3. octadecenoate (n-C18:1) transport (y300028)
   linoleate [cytoplasm] <-> linoleate [lipid particle]
   Note: Manual curation from iYali4